Bile acid synthesis in Mus musculus (part 2 of 2)
Subsystem of Mus musculus (alejandrocs98/masters-thesis), a genome-scale metabolic model of Mus musculus. It holds 185 reactions and 75 genes.

89. Alpha-methylacyl-CoA racemase (AMACRp)
   (25R)-3Alpha,7Alpha,12Alpha-Trihydroxy-5Beta-Cholestan-26-Oyl Coenzyme A -> (25S)-3Alpha,7Alpha,12Alpha-Trihydroxy-5Beta-Cholestan-26-Oyl Coenzyme A  (peroxisome)
   Genes: Amacr
   MetaNetX MNXR95799

90. Acyl-Coenzyme A oxidase 2, branched chain (ACOX2x)
   (25S)-3Alpha,7Alpha,12Alpha-Trihydroxy-5Beta-Cholestan-26-Oyl Coenzyme A + Flavin Adenine Dinucleotide Reduced + Oxygen -> 3Alpha,7Alpha,12Alpha-Trihydroxy-5Beta-Cholest-24-Enoyl Coenzyme A + Flavin Adenine Dinucleotide Oxidized + 2 Water  (peroxisome)
   Genes: Acox2
   MetaNetX MNXR95390

91. Hydroxysteroid (17-beta) dehydrogenase 4 (HSD17B4x)
   3Alpha,7Alpha,12Alpha-Trihydroxy-5Beta-Cholest-24-Enoyl Coenzyme A + Proton + Nicotinamide Adenine Dinucleotide Phosphate - Reduced + Oxygen -> 3A,7A,12A-Trihydroxy-5B-24-Oxocholestanoyl Coenzyme A + Water + Nicotinamide Adenine Dinucleotide Phosphate  (peroxisome)
   Genes: Hsd17b4
   MetaNetX MNXR100720

92. Peroxisomal thiolase 2 (SCPx), EC 2.3.1.176
   3A,7A,12A-Trihydroxy-5B-24-Oxocholestanoyl Coenzyme A + Coenzyme A -> Choloyl Coenzyme A + Propanoyl Coenzyme A  (peroxisome)
   Genes: Scp2
   MetaNetX MNXR104297

93. Bile acid Coenzyme A: amino acid N-acyltransferase (BAAT1x), EC 2.3.1.65
   Choloyl Coenzyme A + Glycine -> Coenzyme A + Glycocholate  (peroxisome)
   Genes: Baat
   MetaNetX MNXR96202

94. Bile acid Coenzyme A: amino acid N-acyltransferase (BAAT2x), EC 2.3.1.65
   Choloyl Coenzyme A + Taurine -> Coenzyme A + Taurocholic acid  (peroxisome)
   Genes: Baat
   MetaNetX MNXR96203

95. Palmitoyl Coenzyme A Hydrolase (RE1834X)
   Choloyl Coenzyme A + Water <-> Cholate + Coenzyme A + Proton  (peroxisome)
   Genes: Acot8 or Acot4 or Baat
   MetaNetX MNXR103558

96. (24R,25R)-3alpha,7alpha,12alpha,24-tetrahydroxy-5beta-cholestanoyl- CoA hydro-lyase Bile acid biosynthesis EC:4.2.1.107 (r0744)
   3Alpha,7Alpha,12Alpha-Trihydroxy-5Beta-Cholest-24-Enoyl Coenzyme A + Water -> (24R,25R)-3Alpha,7Alpha,12Alpha,24-Tetrahydroxy-5Beta-Cholestan-26-Oyl Coenzyme A  (peroxisome)
   Genes: Hsd17b4
   MetaNetX MNXR105377

97. Hydroxysteroid (17-beta) dehydrogenase 4 Bile acid biosynthesis EC:1.1.1.35 (r0743)
   (24R,25R)-3Alpha,7Alpha,12Alpha,24-Tetrahydroxy-5Beta-Cholestan-26-Oyl Coenzyme A + Nicotinamide Adenine Dinucleotide -> 3A,7A,12A-Trihydroxy-5B-24-Oxocholestanoyl Coenzyme A + Proton + Nicotinamide Adenine Dinucleotide - Reduced  (peroxisome)
   Genes: Hsd17b4
   MetaNetX MNXR105376

98. Acyl-Coenzyme A dehydrogenase family, member 9 Bile acid biosynthesis EC:1.3.3.6 (r0706)
   (25R)-3Alpha,7Alpha,12Alpha-Trihydroxy-5Beta-Cholestan-26-Oyl Coenzyme A + Oxygen -> 3Alpha,7Alpha,12Alpha-Trihydroxy-5Beta-Cholest-24-Enoyl Coenzyme A + Hydrogen Peroxide  (peroxisome)
   Genes: Acad9
   MetaNetX MNXR105369

99. Very-long-chain-fatty-acid-CoA ligase (VLCSr), EC 6.2.1.7
   Adenosine Triphosphate + Coenzyme A + 3Alpha,7Alpha,12Alpha-Trihydroxy-5Beta-Cholestanoate -> Adenosine Monophosphate + (25R)-3Alpha,7Alpha,12Alpha-Trihydroxy-5Beta-Cholestan-26-Oyl Coenzyme A + Diphosphate  (endoplasmic_reticulum)
   Genes: Slc27a2
   MetaNetX MNXR105207

100. GMP synthase (GMPS), EC 6.3.5.2
   Adenosine Triphosphate + Ammonium + Xanthylic Acid -> Adenosine Monophosphate + Guanosine-5'-Monophosphate + 2 Proton + Diphosphate  (cytoplasm)
   Genes: Gmps
   Rhea 18301, 18302; KEGG R01230; MetaNetX MNXR100383

101. Cholate:CoA ligase (AMP-forming) Bile acid biosynthesis EC:6.2.1.7 (r0573)
   Adenosine Triphosphate + Cholate + Coenzyme A -> Adenosine Monophosphate + Choloyl Coenzyme A + Diphosphate  (endoplasmic_reticulum)
   Genes: Slc27a5
   MetaNetX MNXR105352

102. Choloyl-CoA:glycine N-choloyltransferase Bile acid biosynthesis / Taurine and hypotaurine metabolism EC:2.3.1.65 (r0629)
   Choloyl Coenzyme A + Glycine <-> Coenzyme A + Glycocholate  (cytoplasm)
   Genes: Baat
   MetaNetX MNXR96202

103. Glycocholic acid sulfotransferase (GCASULT)
   Glycocholate + 3'-Phosphoadenylyl Sulfate -> Glycocholic acid 3-sulfate + Proton + Adenosine 3,5-Bismonophosphate  (cytoplasm)
   Genes: Sult2a1 or Sult2a6 or Sult2a5 or Sult2a3 or Sult2a4

104. Choloyl-CoA:glycine N-choloyltransferase Bile acid biosynthesis / Taurine and hypotaurine metabolism EC:2.3.1.65 (r0630)
   Choloyl Coenzyme A + Taurine <-> Coenzyme A + Taurocholic acid  (cytoplasm)
   Genes: Baat
   MetaNetX MNXR96203

105. Taurocholic acid sulfotransferase (TCASULT)
   3'-Phosphoadenylyl Sulfate + Taurocholic acid -> Proton + Adenosine 3,5-Bismonophosphate + Taurocholic acid 3-sulfate  (cytoplasm)
   Genes: Sult2a1 or Sult2a6 or Sult2a5 or Sult2a3 or Sult2a4

106. Chenodeoxycholate:CoA ligase (AMP-forming) Bile acid biosynthesis EC:6.2.1.7 (r0650), EC 6.2.1.3
   Chenodeoxycholate + Adenosine Triphosphate + Coenzyme A -> Adenosine Monophosphate + Chenodeoxycholoyl Coenzyme A + Diphosphate  (endoplasmic_reticulum)
   Genes: Slc27a5 or Slc27a2
   Rhea 43764, 43765; KEGG R08743; MetaNetX MNXR105363

107. Palmitoyl Coenzyme A Hydrolase (RE1834C)
   Choloyl Coenzyme A + Water -> Cholate + Coenzyme A + Proton  (cytoplasm)
   Genes: Acot6 or Acot3 or Baat or Acot8
   MetaNetX MNXR103558

108. RE2112 (RE2112C)
   Cholate + Water + Nicotinamide Adenine Dinucleotide Phosphate -> Deoxycholate + Proton + Nicotinamide Adenine Dinucleotide Phosphate - Reduced + Oxygen  (cytoplasm)
   MetaNetX MNXR103610

109. Cholate- Coenzyme A Ligase (RE2635C)
   Adenosine Triphosphate + Coenzyme A + Deoxycholate -> Deoxycholoyl Coenzyme A + Adenosine Monophosphate + Diphosphate  (cytoplasm)
   Rhea 47128, 47129; MetaNetX MNXR103707

110. Bile Acid-CoA:Amino Acid N-Acyltransferase (RE1846C)
   Deoxycholoyl Coenzyme A + Taurine <-> Coenzyme A + Proton + Taurodeoxycholic Acid  (cytoplasm)
   Genes: Baat
   MetaNetX MNXR103561

111. Taurodeoxycholic acid sulfotransferase (TDCASULT)
   3'-Phosphoadenylyl Sulfate + Taurodeoxycholic Acid -> Proton + Adenosine 3,5-Bismonophosphate + Taurodeoxycholic acid 3-sulfate  (cytoplasm)
   Genes: Sult2a1 or Sult2a6 or Sult2a5 or Sult2a3 or Sult2a4

112. Glycodeoxycholate Amidohydrolase (HMR_1834)
   Deoxycholate + Glycine + Proton <-> Glycodeoxycholic Acid + Water  (cytoplasm)

113. Glycodeoxycholic acid sulfotransferase (GDCASULT)
   Glycodeoxycholic Acid + 3'-Phosphoadenylyl Sulfate -> Glycodeoxycholic acid 3-sulfate + Proton + Adenosine 3,5-Bismonophosphate  (cytoplasm)
   Genes: Sult2a1 or Sult2a6 or Sult2a5 or Sult2a3 or Sult2a4

114. 3-dehydro-deoxycholic acid formation (3DHDCAS)
   Deoxycholate + Proton + Nicotinamide Adenine Dinucleotide Phosphate - Reduced + Oxygen -> 3-dehydro-Deoxycholate + 2 Water + Nicotinamide Adenine Dinucleotide Phosphate  (cytoplasm)
   Genes: Cyp3a25 or Cyp3a13 or Cyp3a16 or Cyp3a44 or Cyp3a11 or Cyp3a59 or Cyp3a57 or Cyp3a41b

115. UDP-Glucuronosyltransferase (UGT) cytosolic (deoxycholic acid) (DCA24GSc)
   Deoxycholate + Uridine-5'-Diphosphate-Glucuronate -> Deoxycholic acid-24glucuronide, CDA-24G + Uridine Diphosphate  (cytoplasm)
   Genes: Ugt2b35 or Ugt2b36 or Ugt2a1

116. UDP-Glucuronosyltransferase (UGT) cytosolic (deoxycholic acid) (DCA3GSc)
   Deoxycholate + Uridine-5'-Diphosphate-Glucuronate -> Deoxycholic acid-3glucuronide, CDA-3G + Uridine Diphosphate  (cytoplasm)
   Genes: Ugt2b35 or Ugt2b36 or Ugt2a1

117. Deoxycholic acid sulfotransferase (DCASULT)
   Deoxycholate + 3'-Phosphoadenylyl Sulfate -> Deoxycholic acid 3-sulfate + Proton + Adenosine 3,5-Bismonophosphate  (cytoplasm)
   Genes: Sult2a1 or Sult2a6 or Sult2a5 or Sult2a3 or Sult2a4

118. 3-dehydrocholic acid formation (3DHCAS)
   Cholate + Proton + Nicotinamide Adenine Dinucleotide Phosphate - Reduced + Oxygen -> 3-Dehydrocholic acid; 3oxo-7alpha,12alpha-Dihydroxy-5beta-cholan-24-oic acid + 2 Water + Nicotinamide Adenine Dinucleotide Phosphate  (cytoplasm)
   Genes: Cyp3a25 or Cyp3a13 or Cyp3a16 or Cyp3a44 or Cyp3a11 or Cyp3a59 or Cyp3a57 or Cyp3a41b

119. UDP-Glucuronosyltransferase (UGT) cytosolic (cholic acid) (CA24GSc)
   Cholate + Uridine-5'-Diphosphate-Glucuronate -> Cholic acid-24glucuronide, CA-24G + Uridine Diphosphate  (cytoplasm)
   Genes: Ugt2a1

120. Cholic acid sulfotransferase (CASULT)
   Cholate + 3'-Phosphoadenylyl Sulfate -> Cholic acid 3-sulfate + Proton + Adenosine 3,5-Bismonophosphate  (cytoplasm)
   Genes: Sult2a1 or Sult2a6 or Sult2a5 or Sult2a3 or Sult2a4

121. RE2112R
   Cholate + Water + Nicotinamide Adenine Dinucleotide Phosphate -> Deoxycholate + Proton + Nicotinamide Adenine Dinucleotide Phosphate - Reduced + Oxygen  (endoplasmic_reticulum)
   Genes: Cyp7a1

122. Cholate- Coenzyme A Ligase (RE2635R)
   Adenosine Triphosphate + Coenzyme A + Deoxycholate -> Deoxycholoyl Coenzyme A + Adenosine Monophosphate + Diphosphate  (endoplasmic_reticulum)
   Genes: Slc27a5
   Rhea 47128, 47129; MetaNetX MNXR103707

123. UDP-Glucuronosyltransferase (UGT) ER (deoxycholic acid) (DCA24GSr)
   Deoxycholate + Uridine-5'-Diphosphate-Glucuronate -> Deoxycholic acid-24glucuronide, CDA-24G + Uridine Diphosphate  (endoplasmic_reticulum)
   Genes: Ugt2b35 or Ugt2b36 or Ugt2a1

124. UDP-Glucuronosyltransferase (UGT) ER (deoxycholic acid) (DCA3GSr)
   Deoxycholate + Uridine-5'-Diphosphate-Glucuronate -> Deoxycholic acid-3glucuronide, CDA-3G + Uridine Diphosphate  (endoplasmic_reticulum)
   Genes: Ugt2b35 or Ugt2b36 or Ugt2a1

125. RE2636 (RE2636C)
   Lithocholate + Proton + Nicotinamide Adenine Dinucleotide Phosphate - Reduced + Oxygen -> Deoxycholate + Water + Nicotinamide Adenine Dinucleotide Phosphate  (cytoplasm)
   MetaNetX MNXR103708

126. RE2636 (RE2636R)
   Lithocholate + Proton + Nicotinamide Adenine Dinucleotide Phosphate - Reduced + Oxygen -> Deoxycholate + Water + Nicotinamide Adenine Dinucleotide Phosphate  (endoplasmic_reticulum)
   Genes: Cyp8b1
   MetaNetX MNXR103708

127. Bile Acid-CoA:Amino Acid N-Acyltransferase (RE2637C)
   Lithocholate + Adenosine Triphosphate + Taurine -> Taurolithocholate + Adenosine Monophosphate + Proton + Diphosphate  (cytoplasm)
   Genes: Baat

128. Taurolithocholic Acid 3-Sulfate (HC02198c)
   Taurolithocholate + 3'-Phosphoadenylyl Sulfate -> Sulfotaurolithocholate + Proton + Adenosine 3,5-Bismonophosphate  (cytoplasm)
   Genes: Sult2a1 or Sult2a6 or Sult2a5 or Sult2a3 or Sult2a4

129. Bile Acid-CoA:Amino Acid N-Acyltransferase (RE2637X)
   Lithocholate + Adenosine Triphosphate + Taurine -> Taurolithocholate + Adenosine Monophosphate + Proton + Diphosphate  (peroxisome)
   Genes: Baat

130. Bile Acid-CoA:Amino Acid N-Acyltransferase (RE2638C)
   Lithocholate + Adenosine Triphosphate + Glycine -> Glycolithocholate + Adenosine Monophosphate + Proton + Diphosphate  (cytoplasm)
   Genes: Baat

131. Formation of Sulfoglycolithocholate (HC02197c)
   Glycolithocholate + 3'-Phosphoadenylyl Sulfate -> Sulfoglycolithocholate + Proton + Adenosine 3,5-Bismonophosphate  (cytoplasm)
   Genes: Sult2a1 or Sult2a6 or Sult2a5 or Sult2a3 or Sult2a4

132. Steryl-Sulfatase (HMR_1847)
   Sulfoglycolithocholate + Water -> Glycolithocholate + Proton + Sulfate  (cytoplasm)
   Genes: Sts

133. Propanoyl Coenzyme A C-Acyltransferase (HMR_1653)
   3A,7A,12A-Trihydroxy-5B-24-Oxocholestanoyl Coenzyme A + Coenzyme A -> Choloyl Coenzyme A + Propanoyl Coenzyme A  (mitochondrion)
   Genes: Acaa1b or Scp2 or Myo5b

134. Palmitoyl Coenzyme A Hydrolase (RE1834M)
   Choloyl Coenzyme A + Water <-> Cholate + Coenzyme A + Proton  (mitochondrion)
   Genes: Acot2 or Acot7
   MetaNetX MNXR103558

135. Palmitoyl Coenzyme A Hydrolase (RE2649M)
   Water + Propanoyl Coenzyme A -> Coenzyme A + Proton + Propionate  (mitochondrion)
   Genes: Acot2 or Acot7
   MetaNetX MNXR103712

136. Cholesterol 24-Hydroxylase (HMR_1735)
   Cholesterol + Proton + Nicotinamide Adenine Dinucleotide Phosphate - Reduced + Oxygen -> Water + Nicotinamide Adenine Dinucleotide Phosphate + (24S)-24-Hydroxycholesterol  (cytoplasm)
   Genes: Cyp46a1

137. 24-Hydroxycholesterol 7Alpha-Hydroxylase (HMR_1737)
   Proton + Nicotinamide Adenine Dinucleotide Phosphate - Reduced + Oxygen + (24S)-24-Hydroxycholesterol -> Water + Nicotinamide Adenine Dinucleotide Phosphate + (24S)-7Alpha,24-Dihydroxycholesterol  (cytoplasm)
   Genes: Cyp39a1

138. Cholest-5-Ene-3Beta, 7Alpha-Diol 3Beta-Dehydrogenase (HMR_1738)
   Nicotinamide Adenine Dinucleotide + (24S)-7Alpha,24-Dihydroxycholesterol -> 7Alpha,24-Dihydroxycholest-4-En-3-One + Proton + Nicotinamide Adenine Dinucleotide - Reduced  (cytoplasm)
   Genes: Hsd3b7

139. 7Alpha-Hydroxycholest-4-En-3-One 12Alpha-Hydroxylase (HMR_1739)
   7Alpha,24-Dihydroxycholest-4-En-3-One + Proton + Nicotinamide Adenine Dinucleotide Phosphate - Reduced + Oxygen -> 4-Cholesten-7',12',24-Triol-3-One + Water + Nicotinamide Adenine Dinucleotide Phosphate  (cytoplasm)
   Genes: Cyp8b1

140. Delta4-3-Oxosteroid 5Beta-Reductase (HMR_1740)
   4-Cholesten-7',12',24-Triol-3-One + Proton + Nicotinamide Adenine Dinucleotide Phosphate - Reduced -> 7Alpha,24-Dihydroxy-5Beta-Cholestan-3-One + Nicotinamide Adenine Dinucleotide Phosphate  (cytoplasm)
   Genes: Akr1d1

141. 3Alpha-Hydroxysteroid 3-Dehydrogenase (Si-Specific) (HMR_1742)
   7Alpha,24-Dihydroxy-5Beta-Cholestan-3-One + Proton + Nicotinamide Adenine Dinucleotide Phosphate - Reduced -> 5Beta-Cholestan-3Alpha,7Alpha,12Alpha,24(S)-Tetrol + Nicotinamide Adenine Dinucleotide Phosphate  (cytoplasm)
   Genes: Akr1c6

142. Delta4-3-Oxosteroid 5Beta-Reductase (HMR_1741)
   7Alpha,24-Dihydroxycholest-4-En-3-One + Proton + Nicotinamide Adenine Dinucleotide Phosphate - Reduced -> 7Alpha,24Alpha-Dihydroxy-5Beta-Cholestan-3-One + Nicotinamide Adenine Dinucleotide Phosphate  (cytoplasm)
   Genes: Akr1d1

143. 3Alpha-Hydroxysteroid 3-Dehydrogenase (Si-Specific) (HMR_1743)
   7Alpha,24Alpha-Dihydroxy-5Beta-Cholestan-3-One + Proton + Nicotinamide Adenine Dinucleotide Phosphate - Reduced -> 5Beta-Cholestane-3Alpha,7Alpha,24-Triol + Nicotinamide Adenine Dinucleotide Phosphate  (cytoplasm)
   Genes: Akr1c6

144. Cholestanetriol 26-Monooxygenase (HMR_1746)
   5Beta-Cholestan-3Alpha,7Alpha,12Alpha,24(S)-Tetrol + Proton + Nicotinamide Adenine Dinucleotide Phosphate - Reduced + Oxygen -> 5Beta-Cholestan-3Alpha,7Alpha,12Alpha,24(S),27-Pentol + Water + Nicotinamide Adenine Dinucleotide Phosphate  (mitochondrion)
   Genes: Cyp27a1

145. Cholestanetriol 26-Monooxygenase (HMR_1748)
   5Beta-Cholestan-3Alpha,7Alpha,12Alpha,24(S),27-Pentol + Nicotinamide Adenine Dinucleotide Phosphate -> 3Alpha,7Alpha,12Alpha,24-Tetrahydroxy-5Beta-Cholestan-26-Al + Proton + Nicotinamide Adenine Dinucleotide Phosphate - Reduced  (mitochondrion)
   Genes: Cyp27a1

146. Cholestanetriol 26-Monooxygenase (HMR_1750)
   3Alpha,7Alpha,12Alpha,24-Tetrahydroxy-5Beta-Cholestan-26-Al + 3 Proton + Nicotinamide Adenine Dinucleotide Phosphate - Reduced + Oxygen -> TetraHCA + Water + Nicotinamide Adenine Dinucleotide Phosphate  (mitochondrion)
   Genes: Cyp27a1

147. Cholestanetriol 26-Monooxygenase (HMR_1747)
   5Beta-Cholestane-3Alpha,7Alpha,24-Triol + Proton + Nicotinamide Adenine Dinucleotide Phosphate - Reduced + Oxygen -> 5Beta-Cholestane-3Alpha,7Alpha,24,26-Tetrol + Water + Nicotinamide Adenine Dinucleotide Phosphate  (mitochondrion)
   Genes: Cyp27a1

148. Cholestanetriol 26-Monooxygenase (HMR_1749)
   5Beta-Cholestane-3Alpha,7Alpha,24,26-Tetrol + Proton + Nicotinamide Adenine Dinucleotide Phosphate - Reduced + Oxygen -> 3Alpha,7Alpha,24-Trihydroxy-5Beta-Cholestan-26-Al + 2 Water + Nicotinamide Adenine Dinucleotide Phosphate  (mitochondrion)
   Genes: Cyp27a1

149. Cholestanetriol 26-Monooxygenase (HMR_1751)
   3Alpha,7Alpha,24-Trihydroxy-5Beta-Cholestan-26-Al + Nicotinamide Adenine Dinucleotide Phosphate - Reduced + Oxygen -> 3,7,24THCA + Water + Nicotinamide Adenine Dinucleotide Phosphate  (mitochondrion)
   Genes: Cyp27a1

150. Cholate Coenzyme A Ligase (HMR_1754)
   TetraHCA + Adenosine Triphosphate + Coenzyme A -> 25(R)Tetrahca Coenzyme A + Adenosine Monophosphate + Water + Diphosphate  (cytoplasm)
   Genes: Slc27a5 or Slc27a2

151. Cholate Coenzyme A Ligase (HMR_1756)
   3,7,24THCA + Adenosine Triphosphate + Coenzyme A + Proton + Hydroxide Ion -> 3,7,24Thca Coenzyme A + Adenosine Monophosphate + Water + Diphosphate  (cytoplasm)
   Genes: Slc27a5 or Slc27a2

152. Alpha-Methylacyl Coenzyme A Racemase (HMR_1760)
   25(R)Tetrahca Coenzyme A -> (24R,25R)-3Alpha,7Alpha,12Alpha,24-Tetrahydroxy-5Beta-Cholestan-26-Oyl Coenzyme A  (peroxisome)
   Genes: Amacr

153. Alpha-Methylacyl Coenzyme A Racemase (HMR_1761)
   3,7,24Thca Coenzyme A -> 3Alpha,7Alpha,24-Trihydroxy-5Beta-Cholestanoyl Coenzyme A  (peroxisome)
   Genes: Amacr

154. Cholestanetriol 26-Monooxygenase (HMR_1762)
   Cholesterol + Proton + Nicotinamide Adenine Dinucleotide Phosphate - Reduced + Oxygen -> 27-Hydroxycholesterol + Water + Nicotinamide Adenine Dinucleotide Phosphate  (mitochondrion)
   Genes: Cyp27a1

155. 25/26-Hydroxycholesterol 7Alpha-Hydroxylase (HMR_1765)
   27-Hydroxycholesterol + Proton + Nicotinamide Adenine Dinucleotide Phosphate - Reduced + Oxygen -> Water + Nicotinamide Adenine Dinucleotide Phosphate + 7Alpha,27-Dihydroxycholesterol  (cytoplasm)
   Genes: Cyp7b1

156. Cholest-5-Ene-3Beta, 7Alpha-Diol 3Beta-Dehydrogenase (HMR_1766)
   Nicotinamide Adenine Dinucleotide + 7Alpha,27-Dihydroxycholesterol -> 7Alpha,26-Dihydroxycholest-4-En-3-One + Proton + Nicotinamide Adenine Dinucleotide - Reduced  (cytoplasm)
   Genes: Hsd3b7

157. 7Alpha-Hydroxycholest-4-En-3-One 12Alpha-Hydroxylase (HMR_1767)
   7Alpha,26-Dihydroxycholest-4-En-3-One + Proton + Nicotinamide Adenine Dinucleotide Phosphate - Reduced + Oxygen -> 7Alpha,12Alpha,26-Trihydroxycholest-4-En-3-One + Water + Nicotinamide Adenine Dinucleotide Phosphate  (cytoplasm)
   Genes: Cyp8b1

158. Delta4-3-Oxosteroid 5Beta-Reductase (HMR_1768)
   7Alpha,12Alpha,26-Trihydroxycholest-4-En-3-One + Proton + Nicotinamide Adenine Dinucleotide Phosphate - Reduced -> 5Beta-Cholestan-7Alpha,12Alpha,27-Triol-3-One + Nicotinamide Adenine Dinucleotide Phosphate  (cytoplasm)
   Genes: Akr1d1

159. 3Alpha-Hydroxysteroid 3-Dehydrogenase (Si-Specific) (HMR_1770)
   5Beta-Cholestan-7Alpha,12Alpha,27-Triol-3-One + Proton + Nicotinamide Adenine Dinucleotide Phosphate - Reduced -> Nicotinamide Adenine Dinucleotide Phosphate + 5Beta-Cholestane-3Alpha,7Alpha,12Alpha,26-Tetrol  (cytoplasm)
   Genes: Akr1c6

160. Delta4-3-Oxosteroid 5Beta-Reductase (HMR_1769)
   7Alpha,26-Dihydroxycholest-4-En-3-One + Proton + Nicotinamide Adenine Dinucleotide Phosphate - Reduced -> 7Alpha,26-Dihydroxy-5Beta-Cholestan-3-One + Nicotinamide Adenine Dinucleotide Phosphate  (cytoplasm)
   Genes: Akr1d1

161. 3Alpha-Hydroxysteroid 3-Dehydrogenase (Si-Specific) (HMR_1771)
   7Alpha,26-Dihydroxy-5Beta-Cholestan-3-One + Proton + Nicotinamide Adenine Dinucleotide Phosphate - Reduced -> Nicotinamide Adenine Dinucleotide Phosphate + 5Beta-Cholestane-3Alpha,7Alpha,26-Triol  (cytoplasm)
   Genes: Akr1c6

162. Cholesterol 25-Hydroxylase (HMR_1781)
   Cholesterol + Proton + Nicotinamide Adenine Dinucleotide Phosphate - Reduced + Oxygen -> 20-Hydroxycholesterol + Water + Nicotinamide Adenine Dinucleotide Phosphate  (endoplasmic_reticulum)
   Genes: Ch25h

163. 3Beta-Hydroxy-Delta5-Steroid Dehydrogenase (HMR_1783)
   20-Hydroxycholesterol + Nicotinamide Adenine Dinucleotide -> Proton + Nicotinamide Adenine Dinucleotide - Reduced + 7Alpha-Hydroxycholest-4-En-3-One  (endoplasmic_reticulum)
   Genes: Hsd3b6 or Hsd3b1 or Hsd3b5 or Hsd3b3 or Hsd3b2 or Hsd3b4 or Hsd3b8

164. Cholesterol 25-Hydroxylase (HMR_1785)
   Cholesterol + Proton + Nicotinamide Adenine Dinucleotide Phosphate - Reduced + Oxygen -> Water + Nicotinamide Adenine Dinucleotide Phosphate + 27-Hydroxycholesterol  (endoplasmic_reticulum)
   Genes: Ch25h

165. Oxysterol 7alpha-hydroxylase (P4507B12r), EC 1.14.13.17
   Proton + Nicotinamide Adenine Dinucleotide Phosphate - Reduced + Oxygen + 27-Hydroxycholesterol -> Water + Nicotinamide Adenine Dinucleotide Phosphate + 7Alpha,27-Dihydroxycholesterol  (endoplasmic_reticulum)
   Genes: Cyp7b1
   MetaNetX MNXR102296

166. Cholesterol 25-Hydroxylase (HMR_1786)
   Cholesterol + Proton + Nicotinamide Adenine Dinucleotide Phosphate - Reduced + Oxygen -> Water + Nicotinamide Adenine Dinucleotide Phosphate + 27-Hydroxycholesterol  (cytoplasm)
   Genes: Ch25h

167. RE1803 (RE1803C), EC 1.14.13.17
   Proton + Nicotinamide Adenine Dinucleotide Phosphate - Reduced + Oxygen + 27-Hydroxycholesterol -> Water + Nicotinamide Adenine Dinucleotide Phosphate + 7Alpha,27-Dihydroxycholesterol  (cytoplasm)
   MetaNetX MNXR102296

168. Lithocholic acid 1beta-hydroxylase (HMR_1838)
   Lithocholate + 2 Proton + Nicotinamide Adenine Dinucleotide Phosphate - Reduced + Oxygen -> Hyodesoxycholic Acid + Water + Nicotinamide Adenine Dinucleotide Phosphate  (cytoplasm)
   Genes: Cyp3a25 or Cyp3a13 or Cyp3a16 or Cyp3a44 or Cyp3a11 or Cyp3a59 or Cyp3a57 or Cyp3a41b

169. UDP-Glucuronosyltransferase (UGT) cytosolic (hyodeoxycholic acid) (HDCA24GSc)
   Hyodesoxycholic Acid + Uridine-5'-Diphosphate-Glucuronate -> Proton + Hyodeoxycholic acid-24glucuronide, HDCA-24G + Uridine Diphosphate  (cytoplasm)
   Genes: Ugt1a2 or Ugt2a1 or Ugt2a3

170. UDP-Glucuronosyltransferase (UGT) cytosolic (hyodeoxycholic acid) (HDCA6GSc)
   Hyodesoxycholic Acid + Uridine-5'-Diphosphate-Glucuronate -> Proton + Hyodeoxycholic acid-6glucuronide, HDCA-6G + Uridine Diphosphate  (cytoplasm)
   Genes: Ugt2b38 or Ugt2b34 or Ugt2b37 or Ugt2b5 or Ugt2b36 or Ugt2b35 or Ugt2b1 or Ugt2a1 or Ugt2a3

171. Alpha-Methylacyl Coenzyme A Racemase (HMR_1635)
   (25R)-3Alpha,7Alpha,12Alpha-Trihydroxy-5Beta-Cholestan-26-Oyl Coenzyme A -> (25S)-3Alpha,7Alpha,12Alpha-Trihydroxy-5Beta-Cholestan-26-Oyl Coenzyme A  (mitochondrion)
   Genes: Amacr

172. Acyl Coenzyme A Oxidase (HMR_1637)
   (25S)-3Alpha,7Alpha,12Alpha-Trihydroxy-5Beta-Cholestan-26-Oyl Coenzyme A + Oxygen -> 3Alpha,7Alpha,12Alpha-Trihydroxy-5Beta-Cholest-24-Enoyl Coenzyme A + Hydrogen Peroxide  (mitochondrion)
   Genes: Acox3 or Acox1

173. 3-dehydro-lithocholic acid formation (3DHLCAS)
   Lithocholate + Proton + Nicotinamide Adenine Dinucleotide Phosphate - Reduced + Oxygen -> 3-dehydro-Lithocholate + 2 Water + Nicotinamide Adenine Dinucleotide Phosphate  (cytoplasm)
   Genes: Cyp3a25 or Cyp3a13 or Cyp3a16 or Cyp3a44 or Cyp3a11 or Cyp3a59 or Cyp3a57 or Cyp3a41b

174. UDP-Glucuronosyltransferase (UGT) (cholic acid) (CA24GSr)
   Cholate + Uridine-5'-Diphosphate-Glucuronate -> Cholic acid-24glucuronide, CA-24G + Uridine Diphosphate  (endoplasmic_reticulum)
   Genes: Ugt2a1

175. UDP-Glucuronosyltransferase (UGT) (chenodeoxycholic acid) (CDCA24GSr)
   Chenodeoxycholate + Uridine-5'-Diphosphate-Glucuronate -> Chenodeoxycholic acid-24glucuronide, CDCA-24G + Uridine Diphosphate  (endoplasmic_reticulum)
   Genes: Ugt1a2 or Ugt2a1 or Ugt2a3

176. UDP-Glucuronosyltransferase (UGT) ER (chenodeoxycholic acid) (CDCA3GSr)
   Chenodeoxycholate + Uridine-5'-Diphosphate-Glucuronate -> Chenodeoxycholic acid-3glucuronide, CDCA-3G + Uridine Diphosphate  (endoplasmic_reticulum)
   Genes: Ugt2b35 or Ugt2b36 or Ugt2a1 or Ugt2a3

177. UDP-Glucuronosyltransferase (UGT) (hyocholic acid) (HCA24GSr)
   Hyocholic acid; gamma-Muricholate + Uridine-5'-Diphosphate-Glucuronate -> Hyocholic acid-24glucuronide, HCA-24G + Uridine Diphosphate  (endoplasmic_reticulum)
   Genes: Ugt2b35 or Ugt2b36 or Ugt2a1 or Ugt2a3

178. UDP-Glucuronosyltransferase (UGT) ER (hyocholic acid) (HCA6GSr)
   Hyocholic acid; gamma-Muricholate + Uridine-5'-Diphosphate-Glucuronate -> Hyocholic acid-6glucuronide, HCA-6G + Uridine Diphosphate  (endoplasmic_reticulum)
   Genes: Ugt2b38 or Ugt2b34 or Ugt2b37 or Ugt2b5 or Ugt2b36 or Ugt2b35 or Ugt2b1

179. UDP-Glucuronosyltransferase (UGT) (hyodeoxycholic acid) (HDCA24GSr)
   Hyodesoxycholic Acid + Uridine-5'-Diphosphate-Glucuronate -> Proton + Hyodeoxycholic acid-24glucuronide, HDCA-24G + Uridine Diphosphate  (endoplasmic_reticulum)
   Genes: Ugt1a2 or Ugt2a1 or Ugt2a3

180. UDP-Glucuronosyltransferase (UGT) ER (hyodeoxycholic acid) (HDCA6GSr)
   Hyodesoxycholic Acid + Uridine-5'-Diphosphate-Glucuronate -> Proton + Hyodeoxycholic acid-6glucuronide, HDCA-6G + Uridine Diphosphate  (endoplasmic_reticulum)
   Genes: Ugt2b38 or Ugt2b34 or Ugt2b37 or Ugt2b5 or Ugt2b36 or Ugt2b35 or Ugt2b1 or Ugt2a1 or Ugt2a3

181. UDP-Glucuronosyltransferase (UGT) cytosolic (lithocholic acid) (LCA24GSc)
   Lithocholate + Uridine-5'-Diphosphate-Glucuronate -> Lithocholic acid-24glucuronide, CDCA-24G + Uridine Diphosphate  (cytoplasm)
   Genes: Ugt1a2 or Ugt2b35 or Ugt2b36 or Ugt2a1 or Ugt2a3

182. UDP-Glucuronosyltransferase (UGT) ER (lithocholic acid) (LCA24GSr)
   Lithocholate + Uridine-5'-Diphosphate-Glucuronate -> Lithocholic acid-24glucuronide, CDCA-24G + Uridine Diphosphate  (endoplasmic_reticulum)
   Genes: Ugt1a2 or Ugt2b35 or Ugt2b36 or Ugt2a1 or Ugt2a3

183. UDP-Glucuronosyltransferase (UGT) cytosolic (lithocholic acid) (LCA3GSc)
   Lithocholate + Uridine-5'-Diphosphate-Glucuronate -> Lithocholic acid-3glucuronide, CDCA-3G + Uridine Diphosphate  (cytoplasm)
   Genes: Ugt2b35 or Ugt2b36 or Ugt2a1 or Ugt2a3

184. UDP-Glucuronosyltransferase (UGT) ER (lithocholic acid) (LCA3GSr)
   Lithocholate + Uridine-5'-Diphosphate-Glucuronate -> Lithocholic acid-3glucuronide, CDCA-3G + Uridine Diphosphate  (endoplasmic_reticulum)
   Genes: Ugt2b35 or Ugt2b36 or Ugt2a1 or Ugt2a3

185. Lithocholic acid sulfotransferase (LCASULT)
   Lithocholate + 3'-Phosphoadenylyl Sulfate -> Proton + Lithocholic acid 3-sulfate + Adenosine 3,5-Bismonophosphate  (cytoplasm)
   Genes: Sult2a1 or Sult2a6 or Sult2a5 or Sult2a3 or Sult2a4